One subsystem of BiGG (Jingyi-Cai/OptME), a genome-scale metabolic model of an organism or community that the file does not name: 579 reactions (part 2 of 3).
The model file names no subsystems; reactions are grouped by the subsystem or pathway that their identifiers have in BiGG, VMH, KEGG or MetaCyc, so a group may be only a fragment of its pathway.

187. H+/Propionate symporter (periplasm)
   H+ [compartment p] + Propionate (n-C3:0) [compartment p] -> H+ [cytosol] + Propionate (n-C3:0) [cytosol]

188. Phosphatidylserine transport via ABC system (n-C12:0, periplasm)
   ATP [cytosol] + H2O [cytosol] + Phosphatidylserine (didodecanoyl, n-C12:0) [cytosol] -> ADP [cytosol] + H+ [cytosol] + Phosphate [cytosol] + Phosphatidylserine (didodecanoyl, n-C12:0) [compartment p]

189. Phosphatidylserine transport via ABC system (n-C14:0, periplasm)
   ATP [cytosol] + H2O [cytosol] + Phosphatidylserine (ditetradecanoyl, n-C14:0) [cytosol] -> ADP [cytosol] + H+ [cytosol] + Phosphate [cytosol] + Phosphatidylserine (ditetradecanoyl, n-C14:0) [compartment p]

190. Phosphatidylserine transport via ABC system (n-C16:0, periplasm)
   ATP [cytosol] + H2O [cytosol] + Phosphatidylserine (dihexadecanoyl, n-C16:0) [cytosol] -> ADP [cytosol] + H+ [cytosol] + Phosphate [cytosol] + Phosphatidylserine (dihexadecanoyl, n-C16:0) [compartment p]

191. Phosphatidylserine transport via ABC system (n-C18:0, periplasm)
   ATP [cytosol] + H2O [cytosol] + Phosphatidylserine (dioctadecanoyl, n-C18:0) [cytosol] -> ADP [cytosol] + H+ [cytosol] + Phosphate [cytosol] + Phosphatidylserine (dioctadecanoyl, n-C18:0) [compartment p]

192. Pyruvate transport via sodium symport
   Sodium [compartment p] + Pyruvate [compartment p] -> Sodium [cytosol] + Pyruvate [cytosol]

193. Sulfite transport via ABC system (periplasm)
   ATP [cytosol] + H2O [cytosol] + Sulfite [compartment p] -> ADP [cytosol] + H+ [cytosol] + Phosphate [cytosol] + Sulfite [cytosol]

194. Co transport via diffusion (periplasm to cytosol)
   Carbon monoxide [compartment p] <-> Carbon monoxide [cytosol]

195. D-xylonate reversible tranposrt (periplasm)
   D-Xylonate [compartment p] <-> D-Xylonate [cytosol]

196. 2,3-dihydroxypropane 1-sulfonate transporter
   2,3-Dihydroxypropane-1-sulfonate [cytosol] -> 2,3-Dihydroxypropane-1-sulfonate [compartment p]

197. Sulfoquinovose transporter
   Sulphoquinovose [compartment p] -> Sulphoquinovose [cytosol]

198. Cholate transport via proton antiport
   Cholate c [cytosol] + H+ [compartment p] -> Cholate c [compartment p] + H+ [cytosol]

199. P-aminobenzoyl glutamate:H+ symporter
   4-aminobenzoyl-glutamate [compartment p] + H+ [compartment p] <-> 4-aminobenzoyl-glutamate [cytosol] + H+ [cytosol]

200. 1-O-methyl-Beta-D-glucuronate transport via proton symport (periplasm)
   H+ [compartment p] + 1-O-methyl-Beta-D-glucuronate [compartment p] -> H+ [cytosol] + 1-O-methyl-Beta-D-glucuronate [cytosol]

201. FMN transporter, periplasm
   FMN [cytosol] -> FMN [compartment p]

202. Copper transport out via permease (no H+)
   Cu+ [cytosol] -> Cu+ [compartment p]

203. Cyanate transport
   ATP [cytosol] + Cyanate [compartment p] + H2O [cytosol] -> ADP [cytosol] + Cyanate [cytosol] + H+ [cytosol] + Phosphate [cytosol]

204. Plastoquinine insertion into the cytoplasmic membrane
   Plastoquinol [cytosol] -> Plastoquinol [cytosolic membrane]

205. D-alanine transport via ABC peptide transporter
   D-Alanine [compartment p] + ATP [cytosol] + H2O [cytosol] -> ADP [cytosol] + D-Alanine [cytosol] + H+ [cytosol] + Phosphate [cytosol]

206. Proton (H+) P-type ATPase (uptake, periplasm)
   ATP [cytosol] + H2O [cytosol] + H+ [compartment p] -> ADP [cytosol] + 2 H+ [cytosol] + Phosphate [cytosol] Closed in the default model.

207. Chloride transport out via proton antiport (1:1) (periplasm)
   Chloride [cytosol] + H+ [cytosol] -> Chloride [compartment p] + H+ [compartment p]

208. Na+ export via NADPH dependent Mnh complex
   H+ [compartment p] + Sodium [cytosol] + Nicotinamide adenine dinucleotide phosphate - reduced [cytosol] + Plastoquinone [cytosolic membrane] -> Sodium [compartment p] + Nicotinamide adenine dinucleotide phosphate [cytosol] + Plastoquinol [cytosolic membrane]

209. 2 5 diketo D gluconate transport via proton symport  reversible  periplasm
   2,5-diketo-D-gluconate [compartment p] + H+ [compartment p] <-> 2,5-diketo-D-gluconate [cytosol] + H+ [cytosol]

210. R  acetoin transport via proton symport  periplasm
   R Acetoin [compartment p] + H+ [compartment p] -> R Acetoin [cytosol] + H+ [cytosol]

211. Ampicilin transport  periplasm
   Ampicillin [compartment p] -> Ampicillin [cytosol]

212. Biliverdin transport via diffusion  periplasm to cytoplasm
   Biliverdin cytosol [compartment p] <-> Biliverdin cytosol [cytosol]

213. Butanediol  pasive diffusion
   R R 2 3 Butanediol [compartment p] <-> R R 2 3 Butanediol [cytosol]

214. Chorismate reversible transport via proton symport  periplasm
   Chorismate [compartment p] + H+ [compartment p] <-> Chorismate [cytosol] + H+ [cytosol]

215. Creatine transport via proton symport  reversible  periplasm
   Creatine cytosol [compartment p] + H+ [compartment p] <-> Creatine cytosol [cytosol] + H+ [cytosol]

216. Chromite transport   periplasm to  cytoplasm
   Chromite [compartment p] -> Chromite [cytosol]

217. Cretinine transport via proton symport  reversible  periplasm
   Creatinine [compartment p] + H+ [compartment p] <-> Creatinine [cytosol] + H+ [cytosol]

218. Mercury  Hg2  transport via diffusion  periplasm to cytoplasm
   Mercury charged 2 [compartment p] -> Mercury charged 2 [cytosol]

219. Homogentisate transport in via proton symport  periplam
   H+ [compartment p] + Homogentisate [compartment p] -> H+ [cytosol] + Homogentisate [cytosol]

220. Citrate transport via sodium symport  periplasm
   Isocitrate [compartment p] + Sodium [compartment p] -> Isocitrate [cytosol] + Sodium [cytosol]

221. Isocitrate transport in via proton symport
   H+ [compartment p] + Isocitrate [compartment p] <-> H+ [cytosol] + Isocitrate [cytosol]

222. Ammonia transport out via proton antiport
   H+ [compartment p] + Ammonium [cytosol] -> H+ [cytosol] + Ammonium [compartment p]

223. OxalateH antiporter  periplasm
   H+ [cytosol] + Oxalate [compartment p] <-> H+ [compartment p] + Oxalate [cytosol]

224. Oxalate:Formate antiporter (periplasm)
   Formate [cytosol] + Oxalate [compartment p] <-> Formate [compartment p] + Oxalate [cytosol]

225. Formate transport via proton symport (uptake only, periplasm)
   Formate [compartment p] + H+ [compartment p] -> Formate [cytosol] + H+ [cytosol]

226. Formate transport via diffusion (cytoplasm to periplasm)
   Formate [cytosol] -> Formate [compartment p]

227. Pyrrolo quinoline quinone transport inner membrane
   Reduced pyrroloquinoline-quinone [cytosol] <-> Reduced pyrroloquinoline-quinone [compartment p]

228. R 3 Hydroxy acid transport diffusion C101   periplasm
   3 Hydroxy 4Z decenic acid [compartment p] <-> 3 Hydroxy 4Z decenic acid [cytosol]

229. R 3 Hydroxy acid transport diffusion C140   periplasm
   3 Hydroxytetradecanoic acid [compartment p] <-> 3 Hydroxytetradecanoic acid [cytosol]

230. R 3 Hydroxy acid transport diffusion C141   periplasm
   3 hydroxy 5Z tetradecenic acid [compartment p] <-> 3 hydroxy 5Z tetradecenic acid [cytosol]

231. R 3 Hydroxy acid transport diffusion C142   periplasm
   3 hydroxy 5Z 8Z tetradecedienic acid [compartment p] <-> 3 hydroxy 5Z 8Z tetradecedienic acid [cytosol]

232. R 3 Hydroxy acid transport diffusion C40   periplasm
   (R)-3-Hydroxybutanoate [compartment p] <-> (R)-3-Hydroxybutanoate [cytosol]

233. R 3 Hydroxy acid transport diffusion C70   periplasm
   3 hydroxyheptanoic acid [compartment p] <-> 3 hydroxyheptanoic acid [cytosol]

234. R 3 Hydroxy acid transport diffusion C80   periplasm
   3 hydroxyoctanoic acid [compartment p] <-> 3 hydroxyoctanoic acid [cytosol]

235. R 3 Hydroxyphenyl acid transport diffusion C40   periplasm
   3 Hydroxyphenylbutanoic acid [compartment p] <-> 3 Hydroxyphenylbutanoic acid [cytosol]

236. R 3 Hydroxyphenyl acid transport diffusion C50   periplasm
   3 Hydroxy 5 phenylpentanoic acic [compartment p] <-> 3 Hydroxy 5 phenylpentanoic acic [cytosol]

237. R 3 Hydroxyphenyl acid transport diffusion C70   periplasm
   3 Hydroxy 7 phenylheptanoic acid [compartment p] <-> 3 Hydroxy 7 phenylheptanoic acid [cytosol]

238. R 3 Hydroxyphenyl acid transport diffusion C90   periplasm
   3 Hydroxy 9 phenylnonanoic acid [compartment p] <-> 3 Hydroxy 9 phenylnonanoic acid [cytosol]

239. R 3 Hydroxyacetylthio acid transport diffusion C40   periplasm
   3 Hydroxy 4 acetylthiobutanoic acid [compartment p] <-> 3 Hydroxy 4 acetylthiobutanoic acid [cytosol]

240. Tetracycline transport
   H+ [compartment p] + Tetracycline [compartment p] -> H+ [cytosol] + Tetracycline [cytosol]

241. 4 Hydroxypentanoate transport via Na symport
   4 Hydroxypentanoate [compartment p] + Sodium [compartment p] -> 4 Hydroxypentanoate [cytosol] + Sodium [cytosol]

242. N Acetylmethionine sulfoximine transport citoplasm
   N Acetylmethionine sulfoximine [compartment p] <-> N Acetylmethionine sulfoximine [cytosol]

243. N Acetylphosphinothricin transport citoplasm
   N Acetylphosphinothricin [compartment p] <-> N Acetylphosphinothricin [cytosol]

244. D3ONE transport via diffusion periplasm
   3 Decanone [compartment p] <-> 3 Decanone [cytosol]

245. O-antigen translocase min
   Undecaprenyl diphosphate galactose-rhamnose-mannose min [cytosol] -> Undecaprenyl diphosphate galactose-rhamnose-mannose min [compartment p]

246. 1,2 diacylglycerol transport via flipping (periplasm to cytoplasm, n-C14:1)
   1,2-Diacyl-sn-glycerol (ditetradec-7-enoyl, n-C14:1) [compartment p] -> 1,2-Diacyl-sn-glycerol (ditetradec-7-enoyl, n-C14:1) [cytosol]

247. 1,2 diacylglycerol transport via flipping (periplasm to cytoplasm, n-C16:0)
   1,2-Diacyl-sn-glycerol (dihexadecanoyl, n-C16:0) [compartment p] -> 1,2-Diacyl-sn-glycerol (dihexadecanoyl, n-C16:0) [cytosol]

248. (R)-Propane-1,2-diol facilitated transport (periplasm)
   (R)-Propane-1,2-diol [compartment p] <-> (R)-Propane-1,2-diol [cytosol]

249. (S)-Propane-1,2-diol facilitated transport (periplasm)
   (S)-Propane-1,2-diol [compartment p] <-> (S)-Propane-1,2-diol [cytosol]

250. 2,3-diaminopropionate transport in via proton symport
   2,3-diaminopropionate [compartment p] + H+ [compartment p] -> 2,3-diaminopropionate [cytosol] + H+ [cytosol]

251. 2-Acyl-sn-glycero-3-phosphatidate (n-C14:1) transporter via facilitated diffusion (periplasm)
   2-tetradec-7-enoyl-sn-glycerol 3-phosphate [compartment p] -> 2-tetradec-7-enoyl-sn-glycerol 3-phosphate [cytosol]

252. 2-Acyl-sn-glycero-3-phosphatidate (n-C16:0) transporter via facilitated diffusion (periplasm)
   2-hexadecanoyl-sn-glycerol 3-phosphate [compartment p] -> 2-hexadecanoyl-sn-glycerol 3-phosphate [cytosol]

253. 2-Acyl-sn-glycero-3-phosphatidate (n-C16:1) transporter via facilitated diffusion (periplasm)
   2-hexadec-9-enoyl-sn-glycerol 3-phosphate [compartment p] -> 2-hexadec-9-enoyl-sn-glycerol 3-phosphate [cytosol]

254. 2-Acyl-sn-glycero-3-phosphoethanolamine (n-C12:0) transporter via facilitated diffusion (periplasm)
   2-Acyl-sn-glycero-3-phosphoethanolamine (n-C12:0) [compartment p] -> 2-Acyl-sn-glycero-3-phosphoethanolamine (n-C12:0) [cytosol]

255. 2-Acyl-sn-glycero-3-phosphoethanolamine (n-C16:0) transporter via facilitated diffusion (periplasm)
   2-Acyl-sn-glycero-3-phosphoethanolamine (n-C16:0) [compartment p] -> 2-Acyl-sn-glycero-3-phosphoethanolamine (n-C16:0) [cytosol]

256. 2-Acyl-sn-glycero-3-phosphoethanolamine (n-C16:1) transporter via facilitated diffusion (periplasm)
   2-Acyl-sn-glycero-3-phosphoethanolamine (n-C16:1) [compartment p] -> 2-Acyl-sn-glycero-3-phosphoethanolamine (n-C16:1) [cytosol]

257. 2-Acyl-sn-glycero-3-phosphoethanolamine (n-C18:0) transporter via facilitated diffusion (periplasm)
   2-Acyl-sn-glycero-3-phosphoethanolamine (n-C18:0) [compartment p] -> 2-Acyl-sn-glycero-3-phosphoethanolamine (n-C18:0) [cytosol]

258. 2-Acyl-sn-glycero-3-phosphoethanolamine (n-C18:1) transporter via facilitated diffusion (periplasm)
   2-Acyl-sn-glycero-3-phosphoethanolamine (n-C18:1) [compartment p] -> 2-Acyl-sn-glycero-3-phosphoethanolamine (n-C18:1) [cytosol]

259. 2-Acyl-sn-glycero-3-phosphoglycerol (n-C12:0) transporter via facilitated diffusion (periplasm)
   2-Acyl-sn-glycero-3-phosphoglycerol (n-C12:0) [compartment p] -> 2-Acyl-sn-glycero-3-phosphoglycerol (n-C12:0) [cytosol]

260. 2-Acyl-sn-glycero-3-phosphoglycerol (n-C14:0) transporter via facilitated diffusion (periplasm)
   2-Acyl-sn-glycero-3-phosphoglycerol (n-C14:0) [compartment p] -> 2-Acyl-sn-glycero-3-phosphoglycerol (n-C14:0) [cytosol]

261. 2-Acyl-sn-glycero-3-phosphoglycerol (n-C14:1) transporter via facilitated diffusion (periplasm)
   2-Acyl-sn-glycero-3-phosphoglycerol (n-C14:1) [compartment p] -> 2-Acyl-sn-glycero-3-phosphoglycerol (n-C14:1) [cytosol]

262. Acetoacetate transport via proton symport  (periplasm)
   Acetoacetate [compartment p] + H+ [compartment p] <-> Acetoacetate [cytosol] + H+ [cytosol]

263. 2-oxoglutarate reversible transport via symport (periplasm)
   2-Oxoglutarate [compartment p] + H+ [compartment p] <-> 2-Oxoglutarate [cytosol] + H+ [cytosol]

264. D-alanyl-D-alanine (DalaDala) transport via ABC system (periplasm)
   D-Alanyl-D-alanine [compartment p] + ATP [cytosol] + H2O [cytosol] -> ADP [cytosol] + D-Alanyl-D-alanine [cytosol] + H+ [cytosol] + Phosphate [cytosol]

265. Allantoin transport in via proton symport (periplasm)
   Allantoin [compartment p] + H+ [compartment p] <-> Allantoin [cytosol] + H+ [cytosol]

266. D-allose transport via ABC system (periplasm)
   D-Allose [compartment p] + ATP [cytosol] + H2O [cytosol] -> ADP [cytosol] + D-Allose [cytosol] + H+ [cytosol] + Phosphate [cytosol]

267. Aerobactin transport via ABC system (periplasm)
   Aerobactin [compartment p] + ATP [cytosol] + H2O [cytosol] -> ADP [cytosol] + Aerobactin [cytosol] + H+ [cytosol] + Phosphate [cytosol]

268. Arsenite efflux via ATP hydrolysis (periplasm), EC 3.6.3.16
   Arsenite [cytosol] + ATP [cytosol] + H2O [cytosol] -> ADP [cytosol] + Arsenite [compartment p] + H+ [cytosol] + Phosphate [cytosol]

269. L-asparate transport via proton symport (3 H) (periplasm)
   L-Aspartate [compartment p] + 3 H+ [compartment p] -> L-Aspartate [cytosol] + 3 H+ [cytosol]

270. L-aspartate transport in via proton symport (periplasm)
   L-Aspartate [compartment p] + H+ [compartment p] -> L-Aspartate [cytosol] + H+ [cytosol]

271. Biotin transport via proton symport (periplasm)
   Biotin [compartment p] + H+ [compartment p] -> Biotin [cytosol] + H+ [cytosol]

272. L-carnitine transport via ABC system (periplasm)
   ATP [cytosol] + L-Carnitine [compartment p] + H2O [cytosol] -> ADP [cytosol] + L-Carnitine [cytosol] + H+ [cytosol] + Phosphate [cytosol]

273. Carnitine/butyrobetaine antiporter (periplasm)
   L-Carnitine [compartment p] + Gamma-butyrobetaine [cytosol] -> L-Carnitine [cytosol] + Gamma-butyrobetaine [compartment p]

274. Cyanate transport via proton symport (periplasm)
   Cyanate [compartment p] + H+ [compartment p] -> Cyanate [cytosol] + H+ [cytosol]

275. Deoxyguanosine transport in via proton symport (periplasm)
   Deoxyguanosine [compartment p] + H+ [compartment p] -> Deoxyguanosine [cytosol] + H+ [cytosol]

276. Dihydroxyacetone transport via facilitated diffusion (periplasm)
   Dihydroxyacetone [compartment p] <-> Dihydroxyacetone [cytosol]

277. Deoxyinosine transport in via proton symport (periplasm)
   Deoxyinosine [compartment p] + H+ [compartment p] -> Deoxyinosine [cytosol] + H+ [cytosol]

278. Dimethyl sulfoxide transport via diffusion (periplasm)
   Dimethyl sulfoxide [compartment p] <-> Dimethyl sulfoxide [cytosol]

279. D-serine transport in via proton symport (periplasm)
   H+ [compartment p] + D-Serine [compartment p] -> H+ [cytosol] + D-Serine [cytosol]

280. Ethanesulfonate transport via ABC system (periplasm)
   ATP [cytosol] + Ethanesulfonate [compartment p] + H2O [cytosol] -> ADP [cytosol] + Ethanesulfonate [cytosol] + H+ [cytosol] + Phosphate [cytosol]

281. Fructose-6-phosphate transport via phosphate antiport (periplasm)
   D-Fructose 6-phosphate [compartment p] + 2 Phosphate [cytosol] -> D-Fructose 6-phosphate [cytosol] + 2 Phosphate [compartment p]

282. Formaldehyde transport via diffusion (periplasm)
   Formaldehyde [compartment p] <-> Formaldehyde [cytosol]

283. Enterochelin transport (secretion)
   Enterochelin [cytosol] + H+ [compartment p] -> Enterochelin [compartment p] + H+ [cytosol]

284. Fumarate transport via proton symport (2 H) (periplasm)
   Fumarate [compartment p] + 2 H+ [compartment p] -> Fumarate [cytosol] + 2 H+ [cytosol]

285. Fumarate transport via proton symport (3 H) (periplasm)
   Fumarate [compartment p] + 3 H+ [compartment p] -> Fumarate [cytosol] + 3 H+ [cytosol]

286. Sn-glycerol-3-phosphocholine transport via ABC system (periplasm)
   ATP [cytosol] + Sn-Glycero-3-phosphocholine [compartment p] + H2O [cytosol] -> ADP [cytosol] + Sn-Glycero-3-phosphocholine [cytosol] + H+ [cytosol] + Phosphate [cytosol]

287. Sn-glycerol-3-phosphoethanolamine transport via ABC system (periplasm)
   ATP [cytosol] + Sn-Glycero-3-phosphoethanolamine [compartment p] + H2O [cytosol] -> ADP [cytosol] + Sn-Glycero-3-phosphoethanolamine [cytosol] + H+ [cytosol] + Phosphate [cytosol]

288. Sn-glycerol-3-phosphoglycerol transport via ABC system (periplasm)
   ATP [cytosol] + Glycerophosphoglycerol [compartment p] + H2O [cytosol] -> ADP [cytosol] + Glycerophosphoglycerol [cytosol] + H+ [cytosol] + Phosphate [cytosol]

289. L-galactonate transport via proton symport (periplasm)
   L-Galactonate [compartment p] + H+ [compartment p] -> L-Galactonate [cytosol] + H+ [cytosol]

290. D-galactonate transport via proton symport (periplasm)
   D-Galactonate [compartment p] + H+ [compartment p] -> D-Galactonate [cytosol] + H+ [cytosol]

291. D-galactarte transport via proton symport, reversible (periplasm)
   D-Galactarate [compartment p] + H+ [compartment p] <-> D-Galactarate [cytosol] + H+ [cytosol]

292. D-gluconate transport via proton symport, reversible (periplasm)
   D-Gluconate [compartment p] + H+ [compartment p] <-> D-Gluconate [cytosol] + H+ [cytosol]

293. D-glucuronate transport via proton symport, reversible (periplasm)
   D-Glucuronate [compartment p] + H+ [compartment p] <-> D-Glucuronate [cytosol] + H+ [cytosol]

294. D-glucose transport via ABC system (periplasm), EC 3.6.3.17
   ATP [cytosol] + D-Glucose [compartment p] + H2O [cytosol] -> ADP [cytosol] + D-Glucose [cytosol] + H+ [cytosol] + Phosphate [cytosol]

295. D-glucose transport in via proton symport (periplasm)
   D-Glucose [compartment p] + H+ [compartment p] -> D-Glucose [cytosol] + H+ [cytosol]

296. L-glutamine transport via ABC system (periplasm), EC 3.6.3.21
   ATP [cytosol] + L-Glutamine [compartment p] + H2O [cytosol] -> ADP [cytosol] + L-Glutamine [cytosol] + H+ [cytosol] + Phosphate [cytosol]

297. Na+/glutamate symport (periplasm)
   L-Glutamate [compartment p] + Sodium [compartment p] -> L-Glutamate [cytosol] + Sodium [cytosol]

298. Sn-Glycerol 2-phosphate transport via ABC system (periplasm)
   ATP [cytosol] + Glycerol 2-phosphate [compartment p] + H2O [cytosol] -> ADP [cytosol] + Glycerol 2-phosphate [cytosol] + H+ [cytosol] + Phosphate [cytosol]

299. Sn-Glycerol 3-phosphate transport via ABC system (periplasm), EC 3.6.3.20
   ATP [cytosol] + Glycerol 3-phosphate [compartment p] + H2O [cytosol] -> ADP [cytosol] + Glycerol 3-phosphate [cytosol] + H+ [cytosol] + Phosphate [cytosol]

300. Glycerol transport via channel (periplasm)
   Glycerol [cytosol] <-> Glycerol [compartment p]

301. Guanine transport in via proton symport (periplasm)
   Guanine [compartment p] + H+ [compartment p] -> Guanine [cytosol] + H+ [cytosol]

302. H2O transport via diffusion (periplasm)
   H2O [compartment p] <-> H2O [cytosol]

303. H2s transport (periplasm)
   Hydrogen sulfide [cytosol] -> Hydrogen sulfide [compartment p]

304. Hexanoate transport via proton symport, reversible (periplasm)
   H+ [compartment p] + Hexanoate (n-C6:0) [compartment p] <-> H+ [cytosol] + Hexanoate (n-C6:0) [cytosol]

305. Hypoxanthine transport (periplasm)
   Hypoxanthine [compartment p] <-> Hypoxanthine [cytosol]

306. L-idonate transport via proton symport, reversible (periplasm), EC 3.6.3
   H+ [compartment p] + L-Idonate [compartment p] <-> H+ [cytosol] + L-Idonate [cytosol]

307. Na+/myo-inositol symporter (periplasm)
   Myo-Inositol [compartment p] + Sodium [compartment p] -> Myo-Inositol [cytosol] + Sodium [cytosol]

308. Isethionate transport via ABC system (periplasm)
   ATP [cytosol] + H2O [cytosol] + Isethionic acid [compartment p] -> ADP [cytosol] + H+ [cytosol] + Isethionic acid [cytosol] + Phosphate [cytosol]

309. KDO(2)-lipid IV A transport via ABC system (periplasm)
   ATP [cytosol] + H2O [cytosol] + KDO(2)-lipid IV(A) [cytosol] -> ADP [cytosol] + H+ [cytosol] + KDO(2)-lipid IV(A) [compartment p] + Phosphate [cytosol]

310. L-lactate reversible transport via proton symport (periplasm)
   H+ [compartment p] + L-Lactate [compartment p] <-> H+ [cytosol] + L-Lactate [cytosol]

311. L-alanyl-D-glutamate transport in via proton symport (periplasm)
   L-alanine-D-glutamate [compartment p] + H+ [compartment p] -> L-alanine-D-glutamate [cytosol] + H+ [cytosol]

312. D-Malate transport via proton symport (2 H) (periplasm)
   2 H+ [compartment p] + D-Malate [compartment p] -> 2 H+ [cytosol] + D-Malate [cytosol]

313. Maltohexaose transport via ABC system (periplasm)
   ATP [cytosol] + H2O [cytosol] + Maltohexaose [compartment p] -> ADP [cytosol] + H+ [cytosol] + Maltohexaose [cytosol] + Phosphate [cytosol]

314. Maltopentaose transport via ABC system (periplasm)
   ATP [cytosol] + H2O [cytosol] + Maltopentaose [compartment p] -> ADP [cytosol] + H+ [cytosol] + Maltopentaose [cytosol] + Phosphate [cytosol]

315. Maltotriose transport via ABC system (periplasm), EC 3.6.3
   ATP [cytosol] + H2O [cytosol] + Maltotriose [compartment p] -> ADP [cytosol] + H+ [cytosol] + Maltotriose [cytosol] + Phosphate [cytosol]

316. Methanol reversible transport via diffusion (periplasm)
   Methanol [compartment p] <-> Methanol [cytosol]

317. L-methionine S-oxide transport via ABC system (periplasm)
   ATP [cytosol] + H2O [cytosol] + L-Methionine Sulfoxide [compartment p] -> ADP [cytosol] + H+ [cytosol] + L-Methionine Sulfoxide [cytosol] + Phosphate [cytosol]

318. L-methionine R-oxide transport via ABC system (periplasm)
   ATP [cytosol] + H2O [cytosol] + L-methionine-R-sulfoxide [compartment p] -> ADP [cytosol] + H+ [cytosol] + L-methionine-R-sulfoxide [cytosol] + Phosphate [cytosol]

319. S-methylmethionine permease (periplasm)
   H+ [compartment p] + S-Methyl-L-methionine [compartment p] -> H+ [cytosol] + S-Methyl-L-methionine [cytosol]

320. Nicotinic acid uptake (periplasm)
   Nicotinate [compartment p] -> Nicotinate [cytosol]

321. Nicotinic acid transport via proton symport  periplasm
   H+ [compartment p] + Nicotinate [compartment p] <-> H+ [cytosol] + Nicotinate [cytosol]

322. NMN transport via NMN glycohydrolase (periplasm), EC 3.2.2.14
   H2O [cytosol] + NMN [compartment p] -> H+ [cytosol] + Nicotinamide [cytosol] + Alpha-D-Ribose 5-phosphate [cytosol]

323. Phosphatidate transport via ABC system (n-C12:0, periplasm)
   ATP [cytosol] + H2O [cytosol] + 1,2-didodecanoyl-sn-glycerol 3-phosphate [cytosol] -> ADP [cytosol] + H+ [cytosol] + 1,2-didodecanoyl-sn-glycerol 3-phosphate [compartment p] + Phosphate [cytosol]

324. Phosphatidate transport via ABC system (n-C14:0, periplasm)
   ATP [cytosol] + H2O [cytosol] + 1,2-ditetradecanoyl-sn-glycerol 3-phosphate [cytosol] -> ADP [cytosol] + H+ [cytosol] + 1,2-ditetradecanoyl-sn-glycerol 3-phosphate [compartment p] + Phosphate [cytosol]

325. Phosphatidate transport via ABC system (n-C16:0, periplasm)
   ATP [cytosol] + H2O [cytosol] + 1,2-dihexadecanoyl-sn-glycerol 3-phosphate [cytosol] -> ADP [cytosol] + H+ [cytosol] + 1,2-dihexadecanoyl-sn-glycerol 3-phosphate [compartment p] + Phosphate [cytosol]

326. Phosphatidate transport via ABC system (n-C18:0, periplasm)
   ATP [cytosol] + H2O [cytosol] + 1,2-dioctadecanoyl-sn-glycerol 3-phosphate [cytosol] -> ADP [cytosol] + H+ [cytosol] + 1,2-dioctadecanoyl-sn-glycerol 3-phosphate [compartment p] + Phosphate [cytosol]

327. Phosphatidate transport via ABC system (n-C18:1, periplasm)
   ATP [cytosol] + H2O [cytosol] + 1,2-dioctadec-11-enoyl-sn-glycerol 3-phosphate [cytosol] -> ADP [cytosol] + H+ [cytosol] + 1,2-dioctadec-11-enoyl-sn-glycerol 3-phosphate [compartment p] + Phosphate [cytosol]

328. Phosphatidylethanolamine transport via ABC system (n-C12:0, periplasm)
   ATP [cytosol] + H2O [cytosol] + Phosphatidylethanolamine (didodecanoyl, n-C12:0) [cytosol] -> ADP [cytosol] + H+ [cytosol] + Phosphatidylethanolamine (didodecanoyl, n-C12:0) [compartment p] + Phosphate [cytosol]

329. Phosphatidylethanolamine transport via ABC system (n-C14:0, periplasm)
   ATP [cytosol] + H2O [cytosol] + Phosphatidylethanolamine (ditetradecanoyl, n-C14:0) [cytosol] -> ADP [cytosol] + H+ [cytosol] + Phosphatidylethanolamine (ditetradecanoyl, n-C14:0) [compartment p] + Phosphate [cytosol]

330. Phosphatidylethanolamine transport via ABC system (n-C18:0, periplasm)
   ATP [cytosol] + H2O [cytosol] + Phosphatidylethanolamine (dioctadecanoyl, n-C18:0) [cytosol] -> ADP [cytosol] + H+ [cytosol] + Phosphatidylethanolamine (dioctadecanoyl, n-C18:0) [compartment p] + Phosphate [cytosol]

331. Phosphatidylethanolamine transport via ABC system (n-C18:1, periplasm)
   ATP [cytosol] + H2O [cytosol] + Phosphatidylethanolamine (dioctadec-11-enoyl, n-C18:1) [cytosol] -> ADP [cytosol] + H+ [cytosol] + Phosphatidylethanolamine (dioctadec-11-enoyl, n-C18:1) [compartment p] + Phosphate [cytosol]

332. Phosphatidylglycerol transport via ABC system (n-C14:1, periplasm)
   ATP [cytosol] + H2O [cytosol] + Phosphatidylglycerol (ditetradec-7-enoyl, n-C14:1) [cytosol] -> ADP [cytosol] + H+ [cytosol] + Phosphatidylglycerol (ditetradec-7-enoyl, n-C14:1) [compartment p] + Phosphate [cytosol]

333. Phosphatidylglycerol transport via ABC system (n-C16:0, periplasm)
   ATP [cytosol] + H2O [cytosol] + Phosphatidylglycerol (dihexadecanoyl, n-C16:0) [cytosol] -> ADP [cytosol] + H+ [cytosol] + Phosphatidylglycerol (dihexadecanoyl, n-C16:0) [compartment p] + Phosphate [cytosol]

334. Phosphatidylglycerol transport via ABC system (n-C18:0, periplasm)
   ATP [cytosol] + H2O [cytosol] + Phosphatidylglycerol (dioctadecanoyl, n-C18:0) [cytosol] -> ADP [cytosol] + H+ [cytosol] + Phosphatidylglycerol (dioctadecanoyl, n-C18:0) [compartment p] + Phosphate [cytosol]

335. Phosphatidylglycerophosphate transport via ABC system (n-C12:0, periplasm)
   ATP [cytosol] + H2O [cytosol] + Phosphatidylglycerophosphate (didodecanoyl, n-C12:0) [cytosol] -> ADP [cytosol] + H+ [cytosol] + Phosphatidylglycerophosphate (didodecanoyl, n-C12:0) [compartment p] + Phosphate [cytosol]

336. Phosphatidylglycerophosphate transport via ABC system (n-C14:0, periplasm)
   ATP [cytosol] + H2O [cytosol] + Phosphatidylglycerophosphate (ditetradecanoyl, n-C14:0) [cytosol] -> ADP [cytosol] + H+ [cytosol] + Phosphatidylglycerophosphate (ditetradecanoyl, n-C14:0) [compartment p] + Phosphate [cytosol]

337. Phosphatidylglycerophosphate transport via ABC system (n-C14:1, periplasm)
   ATP [cytosol] + H2O [cytosol] + Phosphatidylglycerophosphate (ditetradec-7-enoyl, n-C14:1) [cytosol] -> ADP [cytosol] + H+ [cytosol] + Phosphatidylglycerophosphate (ditetradec-7-enoyl, n-C14:1) [compartment p] + Phosphate [cytosol]

338. Na+/Propionate symporter (periplasm)
   Sodium [compartment p] + Propionate (n-C3:0) [compartment p] -> Sodium [cytosol] + Propionate (n-C3:0) [cytosol]

339. 3-phenylpropionate transport via proton symport, reversible (periplasm)
   H+ [compartment p] + Phenylpropanoate [compartment p] <-> H+ [cytosol] + Phenylpropanoate [cytosol]

340. L-proline transport via ABC system (periplasm)
   ATP [cytosol] + H2O [cytosol] + L-Proline [compartment p] -> ADP [cytosol] + H+ [cytosol] + Phosphate [cytosol] + L-Proline [cytosol]

341. L-proline reversible transport via proton symport (periplasm)
   H+ [compartment p] + L-Proline [compartment p] <-> H+ [cytosol] + L-Proline [cytosol]

342. Na+/Proline-L symporter (periplasm)
   Sodium [compartment p] + L-Proline [compartment p] -> Sodium [cytosol] + L-Proline [cytosol]

343. Putrescine transport in via proton symport
   H+ [compartment p] + Putrescine [compartment p] -> H+ [cytosol] + Putrescine [cytosol]

344. Pyridoxamine import
   Pyridoxamine [compartment p] -> Pyridoxamine [cytosol]

345. Pyridoxine import
   Pyridoxine [compartment p] -> Pyridoxine [cytosol]

346. Pyridoxal import
   Pyridoxal [compartment p] -> Pyridoxal [cytosol]

347. L-rhamnose transport via proton symport (periplasm)
   H+ [compartment p] + L-Rhamnose [compartment p] -> H+ [cytosol] + L-Rhamnose [cytosol]

348. Sulfoacetate transport via ABC system (periplasm)
   ATP [cytosol] + H2O [cytosol] + Sulfoacetate [compartment p] -> ADP [cytosol] + H+ [cytosol] + Phosphate [cytosol] + Sulfoacetate [cytosol]

349. Taurine transport via ABC system (periplasm), EC 3.6.3.36
   ATP [cytosol] + H2O [cytosol] + Taurine [compartment p] -> ADP [cytosol] + H+ [cytosol] + Phosphate [cytosol] + Taurine [cytosol]

350. Thymidine transport in via proton symport (periplasm)
   H+ [compartment p] + Thymidine [compartment p] -> H+ [cytosol] + Thymidine [cytosol]

351. Urea transport via facilitate diffusion (periplasm)
   Urea [compartment p] <-> Urea [cytosol]

352. Uridine transport in via proton symport (periplasm)
   H+ [compartment p] + Uridine [compartment p] -> H+ [cytosol] + Uridine [cytosol]

353. Phosphoenolpyruvate phosphate antiporter periplasm
   Phosphoenolpyruvate [compartment p] + Phosphate [cytosol] -> Phosphoenolpyruvate [cytosol] + Phosphate [compartment p]

354. N-Acetyl-D-glucosamine transport via PEP:Pyr PTS  (periplasm)
   N-Acetyl-D-glucosamine [compartment p] + Phosphoenolpyruvate [cytosol] -> N-Acetyl-D-glucosamine 6-phosphate [cytosol] + Pyruvate [cytosol]

355. Chitobiose transport via PEP:Pyr PTS (periplasm)
   N,N'-diacetylchitobiose [compartment p] + Phosphoenolpyruvate [cytosol] -> Diacetylchitobiose-6-phosphate [cytosol] + Pyruvate [cytosol]

356. Fructose transport via PEP:Pyr PTS (f6p generating) (periplasm)
   D-Fructose [compartment p] + Phosphoenolpyruvate [cytosol] -> D-Fructose 6-phosphate [cytosol] + Pyruvate [cytosol]

357. D-fructose transport via PEP:Pyr PTS (periplasm)
   D-Fructose [compartment p] + Phosphoenolpyruvate [cytosol] -> D-Fructose 1-phosphate [cytosol] + Pyruvate [cytosol]

358. Galactitol transport via PEP:Pyr PTS (periplasm)
   Galactitol [compartment p] + Phosphoenolpyruvate [cytosol] -> Galactitol 1-phosphate [cytosol] + Pyruvate [cytosol]

359. D-glucosamine transport via PEP:Pyr PTS (periplasm)
   D-Glucosamine [compartment p] + Phosphoenolpyruvate [cytosol] -> D-Glucosamine 6-phosphate [cytosol] + Pyruvate [cytosol]

360. Mannitol transport via PEP:Pyr PTS (periplasm)
   D-Mannitol [compartment p] + Phosphoenolpyruvate [cytosol] -> D-Mannitol 1-phosphate [cytosol] + Pyruvate [cytosol]

361. Sucrose transport via PEP:Pyr  (periplasm)
   Phosphoenolpyruvate [cytosol] + Sucrose [compartment p] -> Pyruvate [cytosol] + Sucrose 6-phosphate [cytosol]

362. Cellobiose transport via PEPPyr  periplasm
   Cellobiose [compartment p] + Phosphoenolpyruvate [cytosol] -> Cellobiose 6 phosphate C12H21O14P [cytosol] + Pyruvate [cytosol]

363. N-Acetyl-D-galactosamine transport via PEP:Pyr PTS  (periplasm)
   N-Acetyl-D-galactosamine [compartment p] + Phosphoenolpyruvate [cytosol] -> N Acetyl D galactosamine 6 phosphate [cytosol] + Pyruvate [cytosol]

364. N-acetyl-D-mannosamine transport via PTS  (periplasm)
   N-Acetyl-D-mannosamine [compartment p] + Phosphoenolpyruvate [cytosol] -> N-Acetyl-D-mannosamine 6-phosphate [cytosol] + Pyruvate [cytosol]

365. N-acetylmuramate transport via PEP:Pyr PTS (periplasm)
   N-Acetylmuramate [compartment p] + Phosphoenolpyruvate [cytosol] -> N-acetylmuramate 6-phosphate [cytosol] + Pyruvate [cytosol]

366. Arbutin transport via PEP:Pyr PTS (periplasm)
   Arbutin [compartment p] + Phosphoenolpyruvate [cytosol] -> Arbutin 6-phosphate [cytosol] + Pyruvate [cytosol]

367. L-ascorbate transport via PEP:Pyr PTS (periplasm)
   L-Ascorbate [compartment p] + Phosphoenolpyruvate [cytosol] -> L-ascorbate-6-phosphate [cytosol] + Pyruvate [cytosol]

368. D-glucose transport via PEP:Pyr PTS (periplasm)
   D-Glucose [compartment p] + Phosphoenolpyruvate [cytosol] -> D-Glucose 6-phosphate [cytosol] + Pyruvate [cytosol]

369. Maltose transport via PEP:Pyr PTS (periplasm)
   Maltose [compartment p] + Phosphoenolpyruvate [cytosol] -> Maltose 6'-phosphate [cytosol] + Pyruvate [cytosol]

370. 2-O-alpha-mannosyl-D-glycerate transport via PEP:Pyr PTS (periplasm)
   2(alpha-D-Mannosyl)-D-glycerate [compartment p] + Phosphoenolpyruvate [cytosol] -> 2(alpha-D-Mannosyl-6-phosphate)-D-glycerate [cytosol] + Pyruvate [cytosol]

371. D-mannose transport via PEP:Pyr PTS (periplasm)
   D-Mannose [compartment p] + Phosphoenolpyruvate [cytosol] -> D-Mannose 6-phosphate [cytosol] + Pyruvate [cytosol]

Subsystem: Transport, Inner Membrane